Pathway: Xylene degradation - Paraburkholderia sp. PGU19
KEGG pathway papg00622
Organism: Paraburkholderia sp. PGU19 (Prokaryotes > Bacteria > Betaproteobacteria > Burkholderiales)
The steps and any description are KEGG's general ones. This genome's genes are matched to them by orthology.
Only part of this genome's gene assignments is listed here.
Class: Metabolism > Xenobiotics biodegradation and metabolism

## Benzoate degradation, benzoate => catechol / methylbenzoate => methylcatechol (module M00551, partly present)
Step 1: Benzoate => (1R,6S)-1,6-Dihydroxycyclohexa-2,4-diene-1-carboxylate. Benzoate + NADH + H+ + Oxygen <=> (1R,6S)-1,6-Dihydroxycyclohexa-2,4-diene-1-carboxylate + NAD+ (R05621, EC 1.14.12.10). Catalysed by benzoate/toluate 1,2-dioxygenase subunit alpha: benA (PPGU19_042920); benzoate/toluate 1,2-dioxygenase subunit beta: benB (PPGU19_042930).
Step 2: (1R,6S)-1,6-Dihydroxycyclohexa-2,4-diene-1-carboxylate => Catechol. (1R,6S)-1,6-Dihydroxycyclohexa-2,4-diene-1-carboxylate + NAD+ <=> Catechol + NADH + CO2 + H+ (R00813, EC 1.3.1.25). Catalysed by dihydroxycyclohexadiene carboxylate dehydrogenase: benD (PPGU19_042950).
Step 3: New starting compound: Toluate => cis-1,2-Dihydroxy-4-methylcyclohexa-3,5-diene-1-carboxylate. Toluate + Oxygen + NADH + H+ <=> cis-1,2-Dihydroxy-4-methylcyclohexa-3,5-diene-1-carboxylate + NAD+ (R05290, EC 1.14.12.-). Catalysed by benzoate/toluate 1,2-dioxygenase subunit alpha: benA; benzoate/toluate 1,2-dioxygenase subunit beta: benB.
Step 4: cis-1,2-Dihydroxy-4-methylcyclohexa-3,5-diene-1-carboxylate => 4-Methylcatechol. cis-1,2-Dihydroxy-4-methylcyclohexa-3,5-diene-1-carboxylate + NAD+ <=> 4-Methylcatechol + CO2 + NADH + H+ (R05292, EC 1.3.1.67). Catalysed by dihydroxycyclohexadiene carboxylate dehydrogenase: benD.
Step 5: New starting compound: o-Toluate => 1,2-Dihydroxy-6-methylcyclohexa-3,5-dienecarboxylate. o-Toluate + Oxygen + NADH + H+ <=> 1,2-Dihydroxy-6-methylcyclohexa-3,5-dienecarboxylate + NAD+ (R05428, EC 1.14.12.-). Catalysed by benzoate/toluate 1,2-dioxygenase subunit alpha: benA; benzoate/toluate 1,2-dioxygenase subunit beta: benB.
Step 6: 1,2-Dihydroxy-6-methylcyclohexa-3,5-dienecarboxylate => 2,3-Dihydroxytoluene. 1,2-Dihydroxy-6-methylcyclohexa-3,5-dienecarboxylate + NAD+ <=> 2,3-Dihydroxytoluene + NADH + CO2 + H+ (R05314, EC 1.3.1.68). Catalysed by dihydroxycyclohexadiene carboxylate dehydrogenase: benD.
Step 7: New starting compound: m-Methylbenzoate => 1,6-Dihydroxy-5-methylcyclohexa-2,4-dienecarboxylate. m-Methylbenzoate + NADH + Oxygen + H+ <=> 1,6-Dihydroxy-5-methylcyclohexa-2,4-dienecarboxylate + NAD+ (R05665, EC 1.14.12.-). Catalysed by benzoate/toluate 1,2-dioxygenase subunit alpha: benA; benzoate/toluate 1,2-dioxygenase subunit beta: benB.
Step 8: 1,6-Dihydroxy-5-methylcyclohexa-2,4-dienecarboxylate => 2,3-Dihydroxytoluene. 1,6-Dihydroxy-5-methylcyclohexa-2,4-dienecarboxylate + NAD+ <=> 2,3-Dihydroxytoluene + CO2 + NADH + H+ (R05309, EC 1.3.1.-). Catalysed by dihydroxycyclohexadiene carboxylate dehydrogenase: benD.

## Further reactions
- 4-Hydroxy-2-oxopentanoate => Pyruvate + Acetaldehyde. Acetaldehyde + Pyruvate <=> 4-Hydroxy-2-oxopentanoate (R00750, EC 4.1.3.39). Catalysed by 4-hydroxy 2-oxovalerate aldolase: mhpE (PPGU19_096650).
- Acetaldehyde <=> Acetyl-CoA. Acetaldehyde + CoA + NAD+ <=> Acetyl-CoA + NADH + H+ (R00228, EC 1.2.1.10). Catalysed by acetaldehyde dehydrogenase: mhpF (PPGU19_096640).
- Toluate => cis-1,2-Dihydroxy-4-methylcyclohexa-3,5-diene-1-carboxylate. Toluate + Oxygen + NADPH + H+ <=> cis-1,2-Dihydroxy-4-methylcyclohexa-3,5-diene-1-carboxylate + NADP+ (R05291, EC 1.14.12.-). Catalysed by benzoate/toluate 1,2-dioxygenase subunit alpha: benA; benzoate/toluate 1,2-dioxygenase subunit beta: benB.
- cis-1,2-Dihydroxy-4-methylcyclohexa-3,5-diene-1-carboxylate => 4-Methylcatechol. cis-1,2-Dihydroxy-4-methylcyclohexa-3,5-diene-1-carboxylate + NADP+ <=> 4-Methylcatechol + CO2 + NADPH + H+ (R05293, EC 1.3.1.67). Catalysed by dihydroxycyclohexadiene carboxylate dehydrogenase: benD.
